Pathway: Glyoxylate and dicarboxylate metabolism - Rhodococcus sp. 2G
KEGG pathway rhzg00630
Organism: Rhodococcus sp. 2G (Prokaryotes > Bacteria > Actinomycetota > Rhodococcus)
Genes are placed on KEGG's reference pathway by orthology. The organism may not use every step.
Only part of this genome's gene assignments is listed here.
Class: Metabolism > Carbohydrate metabolism

Reactions:
- Acetyl-CoA => Acetoacetyl-CoA. 2 Acetyl-CoA <=> CoA + Acetoacetyl-CoA (R00238, EC 2.3.1.9). Catalysed by acetyl-CoA C-acetyltransferase: BO226_03985, BO226_04485, BO226_18570, BO226_23625.
- (R)-Methylmalonyl-CoA <=> Succinyl-CoA (R00833, EC 5.4.99.2). Catalysed by methylmalonyl-CoA mutase: BO226_07340, BO226_07345.
- Formate <=> CO2. Formate + NAD+ <=> H+ + CO2 + NADH (R00519, EC 1.17.1.9). Catalysed by formate dehydrogenase iron-sulfur subunit: BO226_04915.
- 2-Oxoglutarate + Glyoxylate => 2-Hydroxy-3-oxoadipate. 2-Hydroxy-3-oxoadipate + CO2 <=> 2-Oxoglutarate + Glyoxylate (R00474, EC 2.2.1.5). Catalysed by multifunctional 2-oxoglutarate metabolism enzyme: kgd (BO226_03010).
- N-Formylderivatives => Formate. Formamide + H2O <=> Formate + Ammonia (R00524, EC 3.5.1.49). Catalysed by formamidase: BO226_02305.
